One subsystem of OptFlux repository model iSB619, a genome-scale metabolic model of Staphylococcus aureus subsp. aureus N315: 6 reactions and 5 genes.

- acyl carrier protein + H2O -> apoprotein + H+ + Pantetheine 4'-phosphate in the cytosol. [acyl-carrier-protein] phosphodiesterase (EC 3.1.4.14), encoded by SA0204.
- GTP + H2O <-> 2-Amino-4-hydroxy-6-(erythro-1,2,3-trihydroxypropyl)dihydropteridine triphosphate + Formate + H+ in the cytosol. GTP cyclohydrolase I (EC 3.5.4.16), encoded by SA0683.
- Farnesyl diphosphate + H2O + Protoheme -> Heme O + Diphosphate in the cytosol. Heme O synthase (EC 2.5.1.-), encoded by SA0965.
- 2 H+ + 5,10-Methylenetetrahydrofolate + Nicotinamide adenine dinucleotide - reduced -> 5-Methyltetrahydrofolate + Nicotinamide adenine dinucleotide in the cytosol. _5,10-methylenetetrahydrofolate reductase (NADH) (EC 1.5.1.20), no gene assigned.
- ATP + H+ + Nicotinate D-ribonucleotide -> Deamino-NAD+ + Diphosphate in the cytosol. nicotinate-nucleotide adenylyltransferase (EC 2.7.7.18), encoded by SA1422.
- O-Succinylbenzoyl-CoA <-> Coenzyme A + 1,4-Dihydroxy-2-naphthoate in the cytosol. naphthoate synthase (reversible) (EC 4.1.3.36), encoded by SA0898.

Genes: SA0204, SA0683, SA0965, SA1422, SA0898

Subsystem: Vitamins & Cofactor Biosynthesis